One subsystem of Path2Models BMID000000140777, a genome-scale metabolic model of Mycobacterium bovis (strain ATCC BAA-935 / AF2122/97): 1 reaction and 1 gene.
The model assigns no subsystems; reactions are grouped by the KEGG pathway of their KEGG reaction, so a group may be only a fragment of its pathway. Arrows are two-way because the pipeline did not curate directions.

reaction | equation | compartment | EC | gene rule | PMID
R05398 | 2 H(+) + 1-chloro-2,2-bis(4'-chlorophenyl)ethylene + 2 e(-) ⇌ 1-chloro-2,2-bis(4-chlorophenyl)ethane | intracellular | 1.3.-.- | Mb1844 | -

Subsystem: DDT degradation